Reactions with no subsystem in Parabacteroides distasonis ATCC 8503 (part 1 of 2)
Subsystem of Generated by homology with MetaCyc database (JunGeng/Microbiota-D3), a genome-scale metabolic model of Parabacteroides distasonis ATCC 8503. It holds 274 reactions and 291 genes.

1. 2,3-dihydroxy-isovalerate:NADP+ oxidoreductase (isomerizing);2,3-dihydroxy-isovalerate isomeroreductase (RXN-16061), EC 1.1.1.383
   (2R)-2,3-dihydroxy-3-methylbutanoate + NAD(P)+ ⇌ (S)-2-acetolactate + NADH-P-OR-NOP + H+  (system)
   Genes: WP_005854467.1

2. hydroxylamine reductase (HYDROXYLAMINE-REDUCTASE-RXN), EC 1.7.99.1
   A(H2) + hydroxylamine + H+ → ammonium + an oxidized electron carrier + H2O  (system)
   Genes: WP_008779576.1
   Rhea 22054; KEGG R00284

3. sodium dodecyl sulfatase (RXN-15761)
   dodecyl sulfate + H2O → 1-dodecanol + H+ + sulfate  (system)
   Genes: WP_008675285.1

4. palmitoleoyl-CoA synthetase (transporting) (RXN0-7248), EC 6.2.1.3
   ATP + CoA + palmitoleate → AMP + palmitoleoyl-CoA + diphosphate  (system)
   Genes: FQN59_RS18105
   Evidence: PMID 10328825, 12966144, 12034706

5. oleoyl-CoA synthetase (transporting) (RXN0-7239), EC 6.2.1.3
   ATP + CoA + oleate → AMP + oleoyl-CoA + diphosphate  (system)
   Genes: FQN59_RS18105
   Evidence: PMID 10328825, 12966144, 12034706

6. cis-vaccenoyl-CoA synthetase (transporting) (RXN0-7238), EC 6.2.1.3
   ATP + CoA + cis-vaccenate → AMP + cis-vaccenoyl-CoA + diphosphate  (system)
   Genes: FQN59_RS18105
   Evidence: PMID 10328825, 12966144, 12034706

7. galactoside-arabinose galactohydrolase (RXN0-7219)
   3-O-beta-D-galactopyranosyl-D-arabinose + H2O → aldehydo-D-arabinose + beta-D-galactopyranose  (system)
   Genes: WP_005857161.1 or WP_085982048.1

8. D-3,4-dihydroxybutanal reductase (RXN0-7154), EC 1.1.1.2
   (3R)-3,4-dihydroxybutanal + NADPH + H+ → 1,3,4-butanetriol + NADP+  (system)
   Genes: WP_005857622.1 or WP_009275004.1

9. D-ribulose 5-phosphate 1-dehydrogenase (RXN0-7141)
   NADH + H+ + D-ribulose 5-phosphate → 1-deoxy-D-xylulose 5-phosphate + NAD+ + H2O  (system)
   Genes: WP_005858283.1
   Evidence: PMID 25326299

10. tRNA threonylcarbamoyladenosine dehydratase (RXN0-7115)
   ATP + N6-L-threonylcarbamoyladenine37-tRNAs → ADP + Cyclic-N6-threonylcarbamoyl-A37-tRNAs + H+ + phosphate  (system)
   Genes: WP_011967048.1

11. protein-lysine deacetylase (RXN0-7078)
   CPD3O-0 + NAD+ + H2O → 2''-O-acetyl-ADP-ribose + nicotinamide + Protein-L-lysine  (system)
   Genes: WP_009018430.1
   Rhea 43637

12. 2''-O-acetyl-ADP-ribose deacetylase (RXN0-7013)
   2''-O-acetyl-ADP-ribose + H2O → acetate + ADP-D-ribose + H+  (system)
   Genes: FQN59_RS02380
   Evidence: PMID 21257746

13. phospholipase A1 (RXN0-6952), EC 3.1.1.32
   L-1-PHOSPHATIDYL-ETHANOLAMINE + H2O → 2-ACYL-GPE + Fatty-Acids + H+  (system)
   Genes: WP_009276805.1

14. 2-acyl-lysophospholipase;2-acyl lysophospholipase (RXN-19311)
   2-ACYL-GPE + H2O → Carboxylates + sn-glycero-3-phosphoethanolamine + H+  (system)
   Genes: WP_009276805.1

15. 23S rRNA m7G2069 methyltransferase (RXN0-6950), EC 2.1.1.264
   23S-rRNA-guanine-2069 + S-Adenosyl-L-methionine → 23S-rRNA-N7-methylguanine-2069 + S-adenosyl-L-homocysteine  (system)
   Genes: WP_011967139.1
   Rhea 43773

16. S-adenosylhomocysteine deaminase (S-ADENOSYLHOMOCYSTEINE-DEAMINASE-RXN), EC 3.5.4.28
   S-adenosyl-L-homocysteine + H2O → ammonium + S-Inosyl-L-homocysteine  (system)
   Genes: WP_008779882.1
   Rhea 20716; KEGG R00193

17. glycerol-2-phosphate phosphatase;glycerol-2-phosphatase (GLYCEROL-2-PHOSPHATASE-RXN), EC 3.1.3.19
   glycerol 2-phosphate + H2O → glycerol + phosphate  (system)
   Genes: WP_008780640.1
   Rhea 13106; KEGG R01043

18. (S)-NADHX dehydratase (RXN0-6727), EC 4.2.1.136
   ADP + (S)-NADHX → AMP + NADH + H+ + phosphate  (system)
   Genes: FQN59_RS01975
   Evidence: PMID 21994945
   Rhea 32224

19. glycerol-1-phosphate phosphatase;glycerol-3-phosphatase (GLYCEROL-1-PHOSPHATASE-RXN), EC 3.1.3.21
   2,3-dihydroxypropyl phosphate + H2O → glycerol + phosphate  (system)
   Genes: WP_008772097.1
   Rhea 11477; KEGG R07298, R00841

20. phospholipase A2 (RXN0-6725), EC 3.1.1.4
   L-1-PHOSPHATIDYL-ETHANOLAMINE + H2O → 2-LYSOPHOSPHATIDYLETHANOLAMINES + Fatty-Acids + H+  (system)
   Genes: WP_009276805.1

21. 1-acyl-lysophospholipase;1-acyl lysophospholipase (RXN-19312), EC 3.1.1.5
   2-LYSOPHOSPHATIDYLETHANOLAMINES + H2O → Carboxylates + sn-glycero-3-phosphoethanolamine + H+  (system)
   Genes: WP_009276805.1

22. dihydropyrimidine dehydrogenase (RXN0-6565), EC 1.3.1.1
   5,6-dihydrothymine + NAD+ ⇌ NADH + H+ + thymine  (system)
   Genes: WP_011966335.1
   Rhea 28794; KEGG R01414

23. inosine triphosphate pyrophosphatase (RXN0-6382), EC 3.6.1.66, 3.6.1.9
   ITP + H2O → IMP + diphosphate + H+  (system)
   Genes: WP_008773198.1
   Rhea 29400; KEGG R00720

24. GTPase;GTP triphosphatase;GTP phosphatase;GTP phosphohydrolase;GTPase, ribosome-stimulated (RXN0-5462), EC 3.6.5.1, 3.6.5.2, 3.6.5.3, 3.6.5.4, 3.6.5.5, 3.6.5.6, 3.6.1.15
   GTP + H2O → GDP + H+ + phosphate  (system)
   Genes: WP_005854209.1 or WP_005856098.1 or hflX or WP_005860802.1 or era or WP_011966598.1 or WP_011966850.1 or WP_011967293.1 or WP_012056153.1
   Rhea 19670; KEGG R00335

25. sucrose kinase (RXN-15343)
   ATP + sucrose ⇌ ADP + sucrose 6G-phosphate + H+  (system)
   Genes: WP_011965881.1 or WP_011966016.1
   Evidence: PMID 21931163

26. L-glyceraldehyde 3-phosphate reductase (RXN0-5410)
   L-glyceraldehyde 3-phosphate + NADPH + H+ → sn-glycerol 3-phosphate + NADP+  (system)
   Genes: WP_011966350.1

27. beta-galactosidase (RXN0-5363)
   alpha-lactose ⇌ allolactose  (system)
   Genes: WP_005857161.1 or WP_085982048.1

28. allothreonine acetaldehyde-lyase (glycine-forming) (RXN0-5234)
   ALLO-THR → acetaldehyde + glycine  (system)
   Genes: glyA

29. 3-hydroxyhexadecanoyl-CoA:glycine 3-hydroxyhexadecanoyltransferase (RXN-19519)
   3-hydroxyhexadecanoyl-CoA + glycine → CoA + commendamide + H+  (system)
   Genes: glsB

30. Ap3A synthetase (RXN0-5209)
   ADP + ATP + H+ → bis(5'-adenosyl) triphosphate + diphosphate  (system)
   Genes: WP_011965911.1

31. Ap4A synthetase (RXN0-5208)
   2 ATP + H+ → bis(5'-adenosyl) tetraphosphate + diphosphate  (system)
   Genes: WP_011965911.1
   Rhea 34935

32. murein hydrolase (RXN0-5190)
   Peptidoglycan-dimer → GlcNAc-1-6-anhydro-MurNAc-pentapeptide + NAcMur-Peptide-NAcGlc-Undecaprenols  (system)
   Genes: WP_008772325.1 or WP_008773871.1 or WP_011966290.1

33. D-Ala-D-Ala carboxypeptidase;DD carboxypeptidase;D,D-carboxypeptidase (3.4.16.4-RXN), EC 3.4.16.4
   NAcMur-Peptide-NAcGlc-Undecaprenols + H2O → D-alanine + NAcMur-4Peptide-NAcGlc-Undecaprenols  (system)
   Genes: WP_011966825.1

34. D-alanine transaminase (RXN0-5240)
   D-alanine + pyridoxal 5'-phosphate ⇌ pyridoxamine 5'-phosphate + pyruvate  (system)
   Genes: glyA
   Rhea 28565; KEGG R01147

35. 2-keto-4-hydroxyglutarate aldolase (RXN-13990), EC 4.1.3.42
   (4S)-4-hydroxy-2-oxoglutarate ⇌ glyoxylate + pyruvate  (system)
   Genes: WP_009016689.1
   Evidence: PMID 4560498, 1339418
   Rhea 35642

36. 3 methyl-adenine DNA glycosylase (RXN0-5189), EC 3.2.2.20
   DNA-3-methyladenines + H2O → 3-methyladenine + DNA with removed adenine mismatch leaving an AP site  (system)
   Genes: WP_005858179.1

37. galactoside O-acetyltransferase (GALACTOACETYLTRAN-RXN), EC 2.3.1.18
   acetyl-CoA + Beta-D-Galactosides → 6-Acetyl-Beta-D-Galactosides + CoA  (system)
   Genes: WP_005856224.1
   KEGG R02616

38. dTTP pyrophosphatase;dTTP pyrophosphohydrolase (RXN0-5107), EC 3.6.1.9
   dTTP + H2O → diphosphate + H+ + dTMP  (system)
   Genes: WP_005861534.1
   Rhea 28535

39. NADH pyrophosphatase (RXN0-4401), EC 3.6.1.22
   NADH + H2O → AMP + reduced beta-nicotinamide D-ribonucleotide + 2 H+  (system)
   Genes: WP_005859508.1
   Rhea 48869

40. 1-deoxy-D-xylulose kinase (RXN0-382)
   ATP + 1-deoxy-D-xylulose → ADP + 1-deoxy-D-xylulose 5-phosphate + H+  (system)
   Genes: WP_011966162.1
   Rhea 27991

41. peptidoglycan DD-endopeptidase MepM;murein DD-endopeptidase;peptidoglycan DD-endopeptidase MepH;meso-diaminopimelic acid-D-alanyl endopeptidase (RXN0-3461)
   CPD0-1181 + H2O → CPD0-1182 + CPD0-1183  (system)
   Genes: FQN59_RS18160 or WP_041525629.1

42. fructose-6-phosphate aldolase (RXN0-313)
   beta-D-fructofuranose 6-phosphate ⇌ dihydroxyacetone + D-glyceraldehyde 3-phosphate  (system)
   Genes: fsa
   Rhea 28005

43. cysteine sulfinate desulfinase (RXN0-279)
   3-sulfino-L-alanine + H2O → L-alanine + H+ + sulfite  (system)
   Genes: WP_012056066.1
   Rhea 28278; KEGG R00863

44. sulfide-sulfite quinone oxidoreductase (RXN-18002), EC 1.8.5.8, 1.8.5.5
   ETR-Quinones + hydrogen sulfide + H+ + sulfite ⇌ ETR-Quinols + thiosulfate  (system)
   Genes: WP_005859606.1

45. uracil-DNA glycosylase (RXN0-2584), EC 3.2.2.27
   2'-deoxyuridine in DNA + H2O → DNA with removed adenine mismatch leaving an AP site + uracil  (system)
   Genes: WP_005858947.1 or WP_011966666.1

46. dihydropyrimidine dehydrogenase (DIHYDROURACIL-DEHYDROGENASE-NAD+-RXN), EC 1.3.1.1
   5,6-dihydrouracil + NAD+ ⇌ NADH + H+ + uracil  (system)
   Genes: WP_011966335.1
   Rhea 20192; KEGG R00977

47. xanthosine triphosphate pyrophosphatase (RXN0-1603), EC 3.6.1.66
   H2O + XTP → diphosphate + H+ + XMP  (system)
   Genes: WP_008773198.1
   Rhea 28611; KEGG R02720

48. xanthosine-5'-phosphate:ammonia ligase (AMP-forming) (GMP-SYN-NH3-RXN)
   ammonium + ATP + XMP → AMP + GMP + diphosphate + 2 H+  (system)
   Genes: guaA or WP_005854978.1
   Rhea 18302; KEGG R01230

49. deoxyinosine triphosphate pyrophosphatase (RXN0-1602), EC 3.6.1.66
   dITP + H2O → dIMP + diphosphate + H+  (system)
   Genes: WP_008773198.1
   Rhea 28343; KEGG R03531

50. UDP-N-acetylgalactosamine 6-dehydrogenase (RXN-14756)
   UDP-N-acetyl-alpha-D-galactosamine + 2 NAD(P)+ + H2O → UDP-N-acetyl-alpha-D-galactosaminouronate + 2 NADH-P-OR-NOP + 3 H+  (system)
   Genes: WP_009017917.1 or WP_011965863.1 or WP_011966768.1
   Evidence: PMID 10931835

51. D-cysteine desulfhydrase, PLP-dependent (DCYSDESULF-RXN), EC 4.4.1.15
   D-cysteine + H2O → ammonium + hydrogen sulfide + pyruvate  (system)
   Genes: WP_008780896.1
   Rhea 11268; KEGG R01874

52. cyclopentanol dehydrogenase (CYCLOPENTANOL-DEHYDROGENASE-RXN), EC 1.1.1.163
   cyclopentanol + NAD+ ⇌ cyclopentanone + NADH + H+  (system)
   Genes: WP_011965922.1
   Rhea 11728; KEGG R02553

53. N-succinylornithine carbamoyltransferase (RXN-9778), EC 2.1.3.11
   carbamoyl phosphate + N2-succinyl-L-ornithine ⇌ N-succinyl-L-citrulline + H+ + phosphate  (system)
   Genes: WP_011966794.1
   Rhea 25884; KEGG R08937

54. L-aspartate oxidase (RXN-9772)
   fumarate + L-aspartate → 2-iminosuccinate + H+ + succinate  (system)
   Genes: WP_005860322.1
   Rhea 30044

55. phosphoethanolamine transferase (RXN-14379)
   core oligosaccharide-lipid A (E. coli K-12 core type) + L-1-PHOSPHATIDYL-ETHANOLAMINE + H+ → lipid A-core-pyrophosphoethanolamine + 1,2-Diacyl-sn-glycerol  (system)
   Genes: WP_005857733.1

56. D-psicose 3-epimerase (RXN-14365), EC 5.1.3.31, 5.1.3.30
   keto-D-psicose ⇌ keto-D-fructose  (system)
   Genes: WP_011966810.1
   Evidence: PMID 17936787
   Rhea 42363; KEGG R10817

57. D-tagatose 3-epimerase (RXN-14364), EC 5.1.3.31
   keto-D-tagatose ⇌ keto-D-sorbose  (system)
   Genes: WP_011966810.1
   Evidence: PMID 17936787

58. UDP-glucuronate:LPS(HepIII) glycosyltransferase (RXN-14361), EC 2.4.1.17
   glucosyl-(heptosyl)3-Kdo2-lipid A-phosphate + UDP-alpha-D-glucuronate → glucosyl-(heptosyl)3-glucosyluronate-Kdo2-lipid A-phosphate + H+ + UDP  (system)
   Genes: WP_011966760.1

59. cobalt-cofactor III methyltransferase (RXN-14314), EC 2.1.1.272
   cobalt-factor III + A(H2) + S-Adenosyl-L-methionine → S-adenosyl-L-homocysteine + an oxidized electron carrier + cobalt-precorrin-4  (system)
   Genes: cobJ

60. cellobiose 2-epimerase (CELLOBIOSE-EPIMERASE-RXN), EC 5.1.3.11
   CELB ⇌ beta-D-glucosyl-(1rarr4)-D-mannose  (system)
   Genes: WP_005855199.1
   Rhea 23387; KEGG R01445

61. dGMP 5'-phosphate phosphohydrolase;dGMP phosphatase (RXN-14142), EC 3.1.3.89
   dGMP + H2O → 2'-deoxyguanosine + phosphate  (system)
   Genes: surE
   Evidence: PMID 15489502
   Rhea 29382; KEGG R01968

62. adenosine 3' nucleotidase;adenosine 3'-phosphate phosphohydrolase;3'AMP phosphatase (RXN-14126), EC 3.1.3.6
   adenosine 3'-monophosphate + H2O → adenosine + phosphate  (system)
   Genes: surE
   Evidence: PMID 15489502
   Rhea 27901; KEGG R01562

63. cytidine 3' nucleotidase;3'CMP phosphatase;cytidine 3'-phosphate phosphohydrolase (RXN-14090), EC 3.1.3.6
   cytidine-3'-monophosphate + H2O → cytidine + phosphate  (system)
   Genes: surE
   Evidence: PMID 15489502
   Rhea 27897; KEGG R02370

64. cytidine kinase (CYTIDINEKIN-RXN), EC 2.7.1.213
   cytidine + GTP → CMP + GDP + H+  (system)
   Genes: WP_005862771.1
   Rhea 28162; KEGG R00517

65. beta-L-arabinofuranosidase (RXN-14089), EC 3.2.1.185
   beta-L-arabinofuranosyl-(1rarr2)-beta-L-arabinofuranose + H2O → 2 beta-L-arabinofuranose  (system)
   Genes: WP_005859832.1
   Evidence: PMID 21914802
   Rhea 36052; KEGG R10346

66. AMP kinase (GTP) (RXN-14074), EC 2.7.4.4
   AMP + GTP → ADP + GDP  (system)
   Genes: FQN59_RS01965
   Evidence: PMID 8650159
   Rhea 29864

67. GTP:adenosylcobinamide phosphotransferase (RXN-14063), EC 2.7.1.156
   adenosylcobinamide + GTP → adenosyl-cobinamide phosphate + GDP + H+  (system)
   Genes: FQN59_RS13395
   Rhea 15766; KEGG R06558

68. ATPase;ATP phosphatase;ATP triphosphatase (ATPASE-RXN), EC 3.6.1.15, 3.6.1.3
   ATP + H2O → ADP + H+ + phosphate  (system)
   Genes: WP_005860429.1
   Rhea 13065; KEGG R00086

69. alpha fucosidase;alpha-fucosidase (ALPHA-L-FUCOSIDASE-RXN), EC 3.2.1.51
   alpha-L-fucoside + H2O → Alcohols + L-Fucose  (system)
   Genes: WP_011966961.1
   Rhea 12289; KEGG R03162

70. alkaline phosphatase (ALKAPHOSPHA-RXN), EC 3.1.3.1
   Orthophosphoric-Monoesters + H2O → Alcohols + phosphate  (system)
   Genes: WP_005860025.1
   Rhea 15018; KEGG R00626

71. N-acetylhexosamine kinase (RXN-9297), EC 2.7.1.162
   ATP + N-acetyl-D-hexosamines ⇌ ADP + N-acetyl-a-D-hexosamine-1-phosphates + H+  (system)
   Genes: FQN59_RS02205
   Rhea 25428; KEGG R08962

72. 3-chloro-D-alanine dehydrochlorinase (ALADEHYDCHLORO-RXN), EC 4.5.1.2
   3-chloro-D-alanine + thioglycolate → chloride + H+ + S-carboxymethyl-D-cysteine  (system)
   Genes: WP_008780896.1

73. acetylcholinesterase (ACETYLCHOLINESTERASE-RXN), EC 3.1.1.7
   acetylcholine + H2O → acetate + choline + H+  (system)
   Genes: WP_011966964.1
   Rhea 17561; KEGG R01026

74. NADPHX epimerase (RXN-13142), EC 5.1.99.6
   (R)-NADPHX → (S)-NADPHX  (system)
   Genes: FQN59_RS01975
   Evidence: PMID 21994945
   Rhea 32227

75. (S)-NADPHX dehydratase (RXN-13141), EC 4.2.1.136
   ADP + (S)-NADPHX → AMP + NADPH + H+ + phosphate  (system)
   Genes: FQN59_RS01975
   Evidence: PMID 21994945
   Rhea 32235

76. pyruvate formate lyase activating enzyme;Pfl-activating enzyme (TDCEACT-RXN), EC 1.97.1.4
   -Gly- + Reduced-flavodoxins + S-Adenosyl-L-methionine → 5'-deoxyadenosine + FMNH + -Gly(.)- + L-methionine + H+  (system)
   Genes: pflA

77. UMP phosphatase;5'-nucleotidase;ribonucleoside monophosphate phosphohydrolase;nucleoside 5'-monophosphate phosphatase;5'-ribonucleotidase;pyrimidine nucleotidase (5-NUCLEOTID-RXN), EC 3.1.3.5
   Ribonucleoside-Monophosphates + H2O → phosphate + Ribonucleosides  (system)
   Genes: WP_008773844.1 or surE
   Rhea 12485; KEGG R07297

78. L-serine dehydratase;L-serine ammonia-lyase;serine deaminase;L-serine deaminase (4.3.1.17-RXN), EC 4.3.1.17
   L-serine → ammonium + pyruvate  (system)
   Genes: WP_005854639.1 or FQN59_RS19585
   Rhea 19170; KEGG R00220

79. carbamoyltransferase (RXN0-6435)
   ATP + carbamoyl phosphate + C-terminal L-cysteine + H2O → AMP + C-terminal S-carboxamide-L-cysteinyl residue + diphosphate + H+ + phosphate  (system)
   Genes: WP_005855025.1

80. [HypE]-S-carboxamide dehydratase (RXN-17943)
   ATP + C-terminal S-carboxamide-L-cysteinyl residue → ADP + HypE-S-cyanate + H+ + phosphate  (system)
   Genes: WP_005855019.1
   Evidence: PMID 15291820

81. DNA-AP site lyase (4.2.99.18-RXN), EC 4.2.99.18
   DNA containing an apurinic/apyrimidinic site → 3-terminal-unsaturated-sugars + 5-Phospho-terminated-DNAs + H+  (system)
   Genes: WP_008772131.1

82. DNA ligase (DNA-LIGASE-NAD+-RXN), EC 6.5.1.6, 6.5.1.2
   3-Hydroxy-Terminated-DNAs + 5-Phospho-terminated-DNAs + NAD+ → AMP + DNA-N + beta-nicotinamide D-ribonucleotide + H+  (system)
   Genes: ligA
   KEGG R00382

83. lipoyl-protein ligase (RXN0-1138)
   Gcv-H + Lipoyl-ACP → Acyl carrier protein + PROTEIN-LIPOYLLYSINE + H+  (system)
   Genes: WP_005855691.1

84. palmitatemdash[acyl-carrier-protein] ligase (RXN-13267), EC 6.2.1.20
   Acyl carrier protein + ATP + palmitate → AMP + diphosphate + Palmitoyl-ACP  (system)
   Genes: WP_011966093.1
   Evidence: PMID 794875

85. lauratemdash[acyl-carrier-protein] ligase (RXN-13264), EC 6.2.1.47
   Acyl carrier protein + ATP + laurate → AMP + Dodecanoyl-ACP + diphosphate  (system)
   Genes: WP_011966093.1
   Evidence: PMID 794875

86. myristatemdash[acyl-carrier-protein] ligase (RXN-13266), EC 6.2.1.20
   Acyl carrier protein + ATP + myristate → AMP + Myristoyl-ACP + diphosphate  (system)
   Genes: WP_011966093.1
   Evidence: PMID 794875

87. 3'(2'),5'-bisphosphate nucleotidase (325-BISPHOSPHATE-NUCLEOTIDASE-RXN), EC 3.1.3.7
   adenosine 3',5'-bisphosphate + H2O → AMP + phosphate  (system)
   Genes: WP_011966170.1
   Rhea 10041; KEGG R00188

88. methionine aminopeptidase (3.4.11.18-RXN), EC 3.4.11.18
   Protein-With-N-Terminal-Met + H2O → L-methionine + N-Terminal amino acid  (system)
   Genes: WP_005860093.1 or map

89. peptide deformylase (3.5.1.88-RXN), EC 3.5.1.88
   (2S)-2-(formylamino)-4-(methylthio)butanoyl + H2O → formate + (2S)-2-ammonio-4-(methylsulfanyl)butanoyl  (system)
   Genes: WP_005857695.1
   Rhea 24421; KEGG R05635

90. succinate:L-aspartate antiporter;L-aspartate:succinate antiporter (TRANS-RXN-106A)
   ⇌
   Genes: WP_008780146.1

91. precorrin-2 cobaltochelatase (RXN-8759), EC 4.99.1.3
   Co2+ + precorrin-2 → cobalt-precorrin-2 + 4 H+  (system)
   Genes: WP_005856993.1 or WP_011967307.1
   Rhea 26269

92. perakine reductase (RXN-12673), EC 1.1.1.317
   perakine + NADPH + H+ → raucaffrinoline + NADP+  (system)
   Genes: WP_011966507.1
   Rhea 31678; KEGG R09806

93. N-acetylmuramoyl-L-alanine amidase;N-acetylmuramyl-L-alanine amidase (3.4.24.32-RXN), EC 3.5.1.28, 3.4.24.32
   Peptidoglycans + H2O → ditrans,octacis-undecaprenyldiphospho-N-acetyl-(N-acetylglucosaminyl)muramate + CPD-17583  (system)
   Genes: WP_005855080.1
   Evidence: PMID 6126517, 5777325, 809432, 803507

94. peptidyl-dipeptidase (3.4.15.5-RXN), EC 3.4.15.5
   Peptidyl-Dipeptidase-Dcp-Substrates + H2O → DIPEPTIDES + C-terminal proteinogenic amino-acid residue  (system)
   Genes: FQN59_RS01430 or WP_008779650.1 or WP_039849053.1

95. Dipeptidase 1;dehydropeptidase;Dipeptidase 2 (3.4.13.19-RXN), EC 3.4.13.19
   DIPEPTIDES + H2O → 2 Amino-Acids-20  (system)
   Genes: WP_012056067.1
   Rhea 48941

96. nonspecific dipeptidase (3.4.13.18-RXN), EC 3.4.13.18
   DIPEPTIDES + H2O → 2 Amino-Acids-20  (system)
   Genes: WP_005854410.1 or FQN59_RS05520

97. Xaa-Pro dipeptidase (3.4.13.9-RXN), EC 3.4.13.9
   Dipeptides-With-Proline-Carboxy + H2O → Amino-Acids-20 + L-proline  (system)
   Genes: FQN59_RS21090

98. Beta-Ala-His dipeptidase (3.4.13.20-RXN), EC 3.4.13.20
   carnosine + H2O → beta-alanine + L-histidine  (system)
   Genes: WP_008779881.1

99. tripeptide aminopeptidase (3.4.11.4-RXN), EC 3.4.11.4
   L-amino acid tripeptide zwitterion + H2O → Amino-Acids-20 + DIPEPTIDES  (system)
   Genes: WP_005861913.1

100. alpha-L-rhamnosidase (3.2.1.40-RXN), EC 3.2.1.40
   6-deoxy-alpha-L-mannopyranoside + H2O → beta-L-rhamnopyranose + Non-Rhamonsylated-Rhamnosyl-Acceptors  (system)
   Genes: WP_011966549.1 or WP_041525565.1

101. beta-galactosidase (3.2.1.23-RXN), EC 3.2.1.23
   Beta-D-Galactosides + H2O → Galactose + Non-Galactosylated-Galactose-Acceptors  (system)
   Genes: WP_041525663.1

102. beta-glucosidase;beta-D-glucoside glucohydrolase (3.2.1.21-RXN), EC 3.2.1.21
   Beta-D-glucosides + H2O → D-Glucose + Non-Glucosylated-Glucose-Acceptors  (system)
   Genes: WP_005863643.1 or WP_011965980.1 or WP_011967131.1

103. amylomaltase (RXN-14261), EC 2.4.1.25
   D-Glucose + maltohexaose ⇌ maltopentaose + Maltose  (system)
   Genes: WP_011965851.1

104. amylomaltase (RXN-14260), EC 2.4.1.25
   D-Glucose + maltopentaose ⇌ Maltose + maltotetraose  (system)
   Genes: WP_011965851.1

105. amylomaltase;maltohexaose 4-alpha-glucanotransferase (MALTODEG-RXN)
   maltohexaose + Maltose → maltoheptaose + D-Glucose  (system)
   Genes: WP_011965851.1

106. maltose O-acetyltransferase (MALTACETYLTRAN-RXN), EC 2.3.1.79
   acetyl-CoA + Maltose → CoA + 6-O-acetyl-alpha-D-glucopyranosyl-(1rarr4)-D-glucose  (system)
   Genes: FQN59_RS16820 or WP_008772864.1
   Rhea 10456; KEGG R01556

107. beta-sitosterol glucosyltransferase (RXN-12128), EC 2.4.1.173
   UDP-alpha-D-glucose + sitosterol → beta-sitosterol 3-O-beta-D-glucoside + H+ + UDP  (system)
   Genes: WP_009016612.1
   Evidence: PMID 17324374

108. cholesterol glucosyltransferase (RXN-12127), EC 2.4.1.173
   cholesterol + UDP-alpha-D-glucose → cholesteryl-beta-D-glucoside + H+ + UDP  (system)
   Genes: WP_009016612.1
   Evidence: PMID 17324374

109. stigmasterol glucosyltransferase (RXN-12126), EC 2.4.1.173
   UDP-alpha-D-glucose + stigmasterol → stigmasterol 3-O-beta-D-glucoside + H+ + UDP  (system)
   Genes: WP_009016612.1
   Evidence: PMID 17324374

110. brassicasterol glucosyltransferase (RXN-12125), EC 2.4.1.173
   UDP-alpha-D-glucose + brassicasterol → brassicasterol 3-O-beta-D-glucoside + H+ + UDP  (system)
   Genes: WP_009016612.1
   Evidence: PMID 17324374

111. N-acetylphosphatidylethanolamine-hydrolysing phospholipase (RXN-12116), EC 3.1.4.54
   N-Acylphosphatidylethanolamines + H2O → 1-acyl-2-hexadecenoyl-sn-glycero-3-phosphate + N-Acylethanolamines + H+  (system)
   Genes: WP_012056070.1
   Rhea 27769

112. chondroitin N-acetylgalactosamine-6-sulfatase (3.1.6.4-RXN), EC 3.1.6.4
   Chondroitin-GalNAc-6S + H2O → Chondroitin-N-acetyl-galactosamines + H+ + sulfate  (system)
   Genes: WP_009274937.1 or WP_011966684.1 or WP_011966814.1 or WP_011966817.1 or WP_011966818.1 or WP_012056065.1 or WP_012056224.1 or WP_012056244.1

113. N-acetylgalactosamine-4-sulfatase (3.1.6.12-RXN), EC 3.1.6.12
   CHONDROITIN-4-SULFATE + H2O → Chondroitin-N-acetyl-galactosamines + H+ + sulfate  (system)
   Genes: WP_011966816.1

114. alpha-galactosidase (RXN-12088), EC 3.2.1.22
   Alpha-D-Galactosides + H2O → alpha-D-galactopyranose + Non-Galactosylated-Galactose-Acceptors  (system)
   Genes: WP_011965881.1 or WP_011966016.1

115. UDP-N-acetylmuramoyl-L-alanyl-D-glutamate--D-lysine ligase (RXN-12042), EC 6.3.2.37
   ATP + D-lysine + UDP-N-acetyl-alpha-D-muramoyl-L-alanyl-D-glutamate → ADP + UDP-N-acetyl-alpha-D-muramoyl-L-alanyl-gamma-D-glutamyl-Nepsilon-D-lysine + H+ + phosphate  (system)
   Genes: WP_011966870.1
   Rhea 25276; KEGG R09596

116. histone acetyltransferase (HISTONE-ACETYLTRANSFERASE-RXN), EC 2.3.1.48
   acetyl-CoA + 3-methylcrotonoyl-CoA-carboxylase-lysine → CoA + CPD3O-0 + H+  (system)
   Genes: WP_011966324.1
   Rhea 21993; KEGG R03552

117. 3'-nucleotidase;nucleoside 3'-monophosphate phosphatase (3-NUCLEOTID-RXN), EC 3.1.3.6
   3-Phosphomonucleotides + H2O → phosphate + Ribonucleosides  (system)
   Genes: surE
   Rhea 10145; KEGG R03060

118. [protein]-3-O-(N-acetyl-D-glucosaminyl)-L-serine O-N-acetyl-alpha-D-glucosaminase (RXN-11892), EC 3.2.1.169
   Protein-N-acetyl-D-glucosamin-L-serine + H2O → N-acetyl-alpha-D-glucosamine + Protein-L-serines  (system)
   Genes: WP_011966324.1
   Rhea 48877

119. [protein]-3-O-(N-acetyl-D-glucosaminyl)-L-threonine O-N-acetyl-alpha-D-glucosaminase (RXN-11891), EC 3.2.1.169
   O-(N-acetyl-beta-D-glucosaminyl)-L-threonine residue + H2O → N-acetyl-alpha-D-glucosamine + -Thr-  (system)
   Genes: WP_011966324.1
   Rhea 48893

120. flavin transferase (RXN-14461), EC 2.7.1.180
   FAD + -Thr- → AMP + Protein-flavinated-threonines  (system)
   Genes: FQN59_RS05110 or WP_011965917.1
   Evidence: PMID 23558683

121. 23S rRNA pseudouridine746 synthase (RXN-11843), EC 5.4.99.29
   23S-rRNA-uridine746 → 23S-rRNA-pseudouridine746  (system)
   Genes: WP_041525671.1
   Rhea 42549

122. tRNA pseudouridine32 synthase (RXN-11842), EC 5.4.99.28
   Uridine32-in-tRNA → a pseudouridine32 in tRNA  (system)
   Genes: WP_041525671.1
   Rhea 42545

123. undecaprenyl-phosphate galactose phosphotransferase (2.7.8.6-RXN), EC 2.7.8.6
   UDP-alpha-D-galactose + di-trans,octa-cis-undecaprenyl phosphate ⇌ alpha-D-galactosyl-diphosphoundecaprenol + UMP  (system)
   Genes: WP_011966380.1
   Rhea 28117; KEGG R01535

124. tRNA pseudouridine55 synthase (RXN-11839), EC 5.4.99.25
   a tRNA uridine55 → a pseudouridine55 in tRNA  (system)
   Genes: WP_011966838.1

125. 23S rRNA pseudouridine1911/1915/1917 synthase (RXN-11837), EC 5.4.99.23
   23S-rRNA-uridine1911-1915-1917 → 23S-rRNA-pseudouridine1911-1915-1917  (system)
   Genes: WP_005858777.1 or WP_005861030.1
   Rhea 42525

126. 23S rRNA pseudouridine2604 synthase (RXN-11835), EC 5.4.99.21
   23S-rRNA-uridine2604 → 23S-rRNA-pseudouridine2604  (system)
   Genes: WP_005858934.1
   Rhea 38876

127. tyrosine kinase;tyrosine-protein kinase;protein-tyrosine kinase (2.7.10.1-RXN), EC 2.7.10.2, 2.7.12.1, 2.7.10.1
   ATP + Protein-Tyrosines → ADP + H+ + L-tyrosine-phosphate residue  (system)
   Genes: WP_011965857.1 or WP_011965901.1 or WP_011966524.1 or WP_011967224.1
   Rhea 10597; KEGG R02584

128. purine triphosphate:adenosylcobinamide phosphotransferase;adenosylcobinamide kinase (2.7.1.156-RXN), EC 2.7.1.156
   adenosylcobinamide + NTP → adenosyl-cobinamide phosphate + H+ + NDP  (system)
   Genes: FQN59_RS13395